One subsystem of matlab (sysbiolux/ISB705MetabolicNetworkModeling), a genome-scale metabolic model of Homo sapiens: 13 reactions and 8 genes.

reaction | equation | compartment | EC | gene rule | PMID
"Sialidase, Lysosomal" | H2O + Keratan Sulfate Ii (Core 2-Linked) -> N-Acetylneuraminic acid + "Keratan Sulfate Ii (Core 2-Linked), Degradation Product 1" | lysosome | - | CTSA and GLB1 and GALNS and NEU1 | -
"Galactose-6-Sulfate Sulfatase, Lysosomal" | H2O + "Keratan Sulfate Ii (Core 2-Linked), Degradation Product 1" <-> Hydrogen Ion + Sulfate + "Keratan Sulfate Ii (Core 2-Linked), Degradation Product 2" | lysosome | - | CTSA and GLB1 and GALNS and NEU1 | -
"N-Acetylgalactosaminidase, Alpha-" | Hydrogen Ion + Uridine 5'-diphosphate + Tn Antigen -> Protein-Linked Serine Or Threonine Residue (O-Glycosylation Site) + Uridine diphosphate-N-acetylgalactosamine | lysosome | - | NAGA | -
"N-Acetylglucosamine-6-Sulfatase, Lysosomal" | H2O + "Keratan Sulfate Ii (Core 2-Linked), Degradation Product 3" <-> Hydrogen Ion + Sulfate + "Keratan Sulfate Ii (Core 2-Linked), Degradation Product 4" | lysosome | - | GNS | -
"N-Acetylglucosamine-6-Sulfatase, Lysosomal" | H2O + "Keratan Sulfate Ii (Core 2-Linked), Degradation Product 6" <-> Hydrogen Ion + Sulfate + "Keratan Sulfate Ii (Core 2-Linked), Degradation Product 7" | lysosome | - | GNS | -
"Beta-N-Acetylhexosaminidase, Lysosomal" | H2O + "Keratan Sulfate Ii (Core 2-Linked), Degradation Product 7" -> N-Acetyl-D-glucosamine + "Keratan Sulfate Ii (Core 2-Linked), Degradation Product 8" | lysosome | - | HEXA or HEXB or (HEXA and HEXB) | -
"Beta-Galactosidase, Lysosomal" | H2O + "Keratan Sulfate Ii (Core 2-Linked), Degradation Product 8" -> D-Galactose + "Keratan Sulfate Ii (Core 2-Linked), Degradation Product 9" | lysosome | - | (CTSA and GLB1 and GALNS and NEU1) or (CTSA and GLB1) | -
"Beta-N-Acetylhexosaminidase, Lysosomal" | H2O + "Keratan Sulfate Ii (Core 2-Linked), Degradation Product 9" -> N-Acetyl-D-glucosamine + F1Alpha | lysosome | - | (HEXA and HEXB) or HEXA or HEXB | -
"Beta-Galactosidase, Lysosomal" | H2O + F1Alpha -> D-Galactose + Core 6 | lysosome | - | (CTSA and GLB1 and GALNS and NEU1) or (CTSA and GLB1) | -
"N-Acetylglucosaminidase, Lysosomal" | H2O + Core 6 -> N-Acetyl-D-glucosamine + Tn Antigen | lysosome | - | - | -
"Beta-N-Acetylhexosaminidase, Lysosomal" | H2O + "Keratan Sulfate Ii (Core 2-Linked), Degradation Product 4" -> N-Acetyl-D-glucosamine + "Keratan Sulfate Ii (Core 2-Linked), Degradation Product 5" | lysosome | - | (HEXA and HEXB) or HEXA or HEXB | -
"Beta-Galactosidase, Lysosomal" | H2O + "Keratan Sulfate Ii (Core 2-Linked), Degradation Product 5" -> D-Galactose + "Keratan Sulfate Ii (Core 2-Linked), Degradation Product 6" | lysosome | - | (CTSA and GLB1 and GALNS and NEU1) or (CTSA and GLB1) | -
"Beta-Galactosidase, Lysosomal" | 2 H2O + "Keratan Sulfate Ii (Core 2-Linked), Degradation Product 2" -> 2 D-Galactose + "Keratan Sulfate Ii (Core 2-Linked), Degradation Product 3" | lysosome | - | (CTSA and GLB1 and GALNS and NEU1) or (CTSA and GLB1) | -

Genes: CTSA, GLB1, GALNS, NEU1, HEXA, HEXB, NAGA, GNS

Subsystem: Keratan sulfate degradation